Quorum sensing - Chlamydia trachomatis D/SotonD6
KEGG pathway ctrt02024
Organism: Chlamydia trachomatis D/SotonD6 (Prokaryotes > Bacteria > Chlamydiota > Chlamydia)
Projected from a reference pathway through KEGG orthologs, so not all of it need apply to this organism.
Class: Cellular Processes > Cellular community - prokaryotes

Quorum sensing (QS) is a regulatory system that allows bacteria to share information about cell density and adjust gene expression accordingly. All QS bacteria produce and release chemical signal molecules called autoinducers (AIs) that increase in concentration as a function of cell density. The most commonly studied AIs belong to one of the following three categories: acylated homoserine lactones, also referred to as AI-1, used by Gram-negative bacteria; peptide signals, used by Gram-positive bacteria; and AI-2, used by both Gram-negative and Gram-positive bacteria. QS can be divided into at least 4 steps: production of AIs by the bacterial cell; release of AIs, either actively or passively, into the surrounding environment; recognition of AIs by specific receptors; and leading to changes in gene regulation once they exceed a threshold concentration. The processes controlled by QS include virulence, competence, conjugation, antibiotic production, motility, sporulation, and biofilm formation.

## Genes
- SOTOND6_00223: inner membrane transporter YjeM [K20265]
- SOTOND6_00775: bifunctional diaminohydroxyphosphoribosylaminopyrimidine deaminase/5-amino-6-(5-phosphoribosylamino)uracil reductase [K11752; EC 3.5.4.26, 1.1.1.193]
- SOTOND6_00203: oligopeptide ABC transporter substrate-binding protein OppA [K15580]
- SOTOND6_00204: oligopeptide transporter permease [K15581]
- SOTOND6_00205: oligopeptide ABC transporter permease OppC [K15582]
- SOTOND6_00207: dipeptide transporter ATP-binding subunit [K15583]
- SOTOND6_00206: oligopeptide transporter ATP-binding component [K10823]
- SOTOND6_00141: putative ABC transporter periplasmic-binding protein [K02035]
- SOTOND6_00178: putative ABC transporter periplasmic-binding protein [K02035]
- SOTOND6_00507: putative ABC transporter periplasmic-binding protein [K02035]
- SOTOND6_00506: microcin C ABC transporter permease YejB [K02033]
- SOTOND6_00505: microcin C ABC transporter permease [K02034]
- SOTOND6_00734: oligopeptide transporter ATP-binding component [K02031]
- SOTOND6_00733: dipeptide transporter ATP-binding subunit [K02032]
- SOTOND6_00260: putative inner membrane protein translocase component YidC [K03217]
- SOTOND6_00472: bifunctional preprotein translocase subunit SecD/SecF [K12257]
- SOTOND6_00330: preprotein translocase subunit SecE [K03073]
- SOTOND6_00368: preprotein translocase subunit SecG [K03075]
- SOTOND6_00541: preprotein translocase subunit SecY [K03076]
- SOTOND6_00790: preprotein translocase subunit YajC [K03210]
- SOTOND6_00745: preprotein translocase subunit SecA [K03070; EC 7.4.2.8]
- SOTOND6_00876: signal recognition particle-docking protein FtsY [K03110]
- SOTOND6_00027: signal recognition particle protein [K03106; EC 3.6.5.4]
